Leaf67 (apachecolab/GEM-Generation-Pipeline): Lysine metabolism
Organism: an organism or community that the file does not name
11 reactions and 12 genes.

1. PPD2CSPp spontaneous cyclization reaction
   6-Amino-2-oxohexanoate -> Delta1-Piperideine-2-carboxylate + H_2O  (cytosol)
   Genes: none (spontaneous)

2. L PipecolateNADP 2 oxidoreductase, EC 1.5.1.1, 1.5.1.21, 1.5.1.25
   Delta1-Piperideine-2-carboxylate + H+ + NADPH -> L-pipecolic acid; piperidine-2-carboxylic acid + NADP+  (cytosol)
   Genes: WP_082449831.1

3. L Pipecolateoxygen 1 6 oxidoreductase, EC 1.5.3.7
   L-pipecolic acid; piperidine-2-carboxylic acid + O_2 -> Hydrogen peroxide + H+ + 2,3,4,5-Tetrahydropyridine-2-carboxylate  (cytosol)

4. Succinyl-diaminopimelate desuccinylase, EC 3.5.1.18
   H_2O + N-Succinyl-LL-2,6-diaminoheptanedioate -> LL-2,6-Diaminoheptanedioate + Succinate  (cytosol)
   Genes: WP_055999489.1 or WP_056001843.1 or WP_056003189.1

5. Diaminopimelate epimerase, EC 5.1.1.7
   LL-2,6-Diaminoheptanedioate <-> Meso-2,6-Diaminoheptanedioate  (cytosol)
   Genes: WP_056000981.1

6. Diaminopimelate decarboxylase, EC 4.1.1.20
   Meso-2,6-Diaminoheptanedioate + H+ -> CO_2 + L-Lysine  (cytosol)
   Genes: WP_055994439.1 or WP_056002716.1

7. Tetrahydrodipicolinate succinylase, EC 2.3.1.117
   H_2O + Succinyl-CoA + 2,3,4,5-Tetrahydrodipicolinate -> CoA + N-Succinyl-2-L-amino-6-oxoheptanedioate  (cytosol)
   Genes: WP_055999117.1

8. Succinyldiaminopimelate transaminase, EC 2.6.1.17
   2-Oxoglutarate + N-Succinyl-LL-2,6-diaminoheptanedioate <-> L-Glutamate + N-Succinyl-2-L-amino-6-oxoheptanedioate  (cytosol)
   Genes: WP_056000008.1

9. Dihydrodipicolinate synthase
   L-Aspartate 4-semialdehyde + Pyruvate -> 2,3-Dihydrodipicolinate + 2 H_2O + H+  (cytosol)
   Genes: WP_055999877.1 or WP_056002160.1

10. Dihydrodipicolinate reductase (NADH) reversible, EC 1.3.1.26
   2,3-Dihydrodipicolinate + H+ + NADH -> NAD+ + 2,3,4,5-Tetrahydrodipicolinate  (cytosol)
   Genes: WP_056003399.1

11. Dihydrodipicolinate reductase (NADPH), EC 1.3.1.26
   2,3-Dihydrodipicolinate + H+ + NADPH -> NADP+ + 2,3,4,5-Tetrahydrodipicolinate  (cytosol)
   Genes: WP_056003399.1